One subsystem of tarmodel_candida (hongzhonglu/AlphaGEM), a genome-scale metabolic model of an organism or community that the file does not name: 10 reactions and 13 genes.
The model file names no subsystems; reactions are grouped by the subsystem or pathway that their identifiers have in BiGG, VMH, KEGG or MetaCyc, so a group may be only a fragment of its pathway.

- L-alanine + glyoxylate → pyruvate + L-glycine in the cytosol. alanine glyoxylate aminotransferase (EC 2.6.1.44), encoded by Q59P52. KEGG R00369; MetaNetX MNXR95618.
- L-serine + THF ⇌ 5,10-methylenetetrahydrofolate + H2O + L-glycine in the cytosol. glycine hydroxymethyltransferase (EC 2.1.2.1), encoded by O13426 or A0A1D8PRB3. PMID 8852837. KEGG R00945; MetaNetX MNXR100142. alternative MetaNetX ID MNXR124474 (PR #220)
- L-2-amino-3-oxobutanoate + CoA → L-glycine + acetyl-CoA in the cytosol. glycine C-acetyltransferase, no gene assigned. PMID 3086094. KEGG R00371; MetaNetX MNXR100313.
- L-glycine + THF + NAD → 5,10-methylenetetrahydrofolate + CO2 + ammonium + NADH in the mitochondrion. glycine cleavage system (EC 1.4.4.2, 1.8.1.4, 2.1.2.10), encoded by Q5AKX1 and A0A1D8PPW9 and Q59RQ6 and A0A1D8PE97.
- L-aspartate 4-semialdehyde + H+ + NADH → L-homoserine + NAD in the cytosol. homoserine dehydrogenase (NADH) (EC 1.1.1.3), encoded by Q5AIA2. PMID 8500624, 11341914. KEGG R01775; MetaNetX MNXR100734.
- NAD + 3-phosphonato-D-glycerate(3-) → 3-phospho-hydroxypyruvate + H+ + NADH in the cytosol. phosphoglycerate dehydrogenase (EC 1.1.1.399, 1.1.1.95), encoded by Q5A3K7 or Q5A3K7. PMID 12525494. KEGG R01513; MetaNetX MNXR102527.
- 3-phospho-hydroxypyruvate + L-glutamate → 2-oxoglutarate + 3-phospho-serine in the cytosol. phosphoserine transaminase (EC 2.6.1.52), encoded by Q59P52. PMID 8017107. KEGG R04173; MetaNetX MNXR103225.
- H2O + 3-phospho-serine → L-serine + phosphate in the cytosol. phosphoserine phosphatase (L-serine) (EC 3.1.3.3), encoded by Q5A0H3. PMID 1326413. KEGG R00582; MetaNetX MNXR103260.
- L-serine → pyruvate + ammonium in the cytosol. L-serine deaminase (EC 4.3.1.17, 4.3.1.19), encoded by A0A1D8PKG0 or A0A1D8PGA8. PMID 2194168. KEGG R00220; MetaNetX MNXR104339.
- L-serine + NADP(+) → H+ + NADPH + L-alpha-formylglycine in the cytosol. L-serine dehydrogenase (EC 1.1.1.381), encoded by Q5AML3. PMID 12535615. KEGG R06126; MetaNetX MNXR101242.

Subsystem: Glycine and Serine Metabolism